698954.3 (emmamglass/bacterialvaginosis_interactions): genome-scale metabolic model of Gardnerella vaginalis 6420B
File 698954.3.sbml in the GitHub repository emmamglass/bacterialvaginosis_interactions.

The model has 706 reactions, 748 metabolites and 362 genes. Metabolites by compartment: cytosol 681, extracellular 67.
The model file names no subsystems; reactions are grouped by the subsystem or pathway that their identifiers have in BiGG, VMH, KEGG or MetaCyc, so a group may be only a fragment of its pathway.

Subsystems (reactions, genes):
- Reactions with no subsystem: 93, 36
- Exchange and demand reactions: 68, 0
- Purine metabolism: 63, 51
- Transport: 61, 0
- Pyrimidine metabolism: 34, 32
- Fatty acid biosynthesis: 34, 6
- Cysteine and methionine metabolism: 18, 16
- Phenylalanine, tyrosine and tryptophan biosynthesis: 16, 14
- Glycolysis / Gluconeogenesis: 15, 22
- One carbon pool by folate: 14, 9
- Pentose phosphate pathway: 13, 17
- Arginine and proline metabolism: 12, 10
- Alanine, aspartate and glutamate metabolism: 11, 15
- Folate biosynthesis: 11, 8
- Glycine, serine and threonine metabolism: 11, 12
- Starch and sucrose metabolism: 10, 15
- Nicotinate and nicotinamide metabolism: 10, 10
- Terpenoid backbone biosynthesis: 9, 7
- Pantothenate and CoA biosynthesis: 9, 6
- Glycerophospholipid metabolism: 8, 7
- Peptidoglycan biosynthesis: 8, 6
- Thiamine metabolism: 7, 5
- Amino sugar and nucleotide sugar metabolism: 7, 6
- Porphyrin and chlorophyll metabolism: 7, 8
- Phenylalanine metabolism: 6, 10
- Drug metabolism - other enzymes: 6, 5
- Fructose and mannose metabolism: 5, 5
- Tyrosine metabolism: 5, 4
- Sphingolipid metabolism: 5, 2
- Selenocompound metabolism: 4, 10
- Glycerolipid metabolism: 4, 6
- Riboflavin metabolism: 4, 3
- Galactose metabolism: 4, 6
- Pyruvate metabolism: 4, 4
- Lysine biosynthesis: 4, 7
- Valine, leucine and isoleucine degradation: 4, 3
- Propanoate metabolism: 4, 4
- Nitrogen metabolism: 3, 6
- D-Glutamine and D-glutamate metabolism: 3, 3
- Aminobenzoate degradation: 3, 3
- Citrate cycle (TCA cycle): 3, 4
- Methane metabolism: 3, 3
- Vitamin B6 metabolism: 3, 2
- Valine, leucine and isoleucine biosynthesis: 3, 3
- Taurine and hypotaurine metabolism: 3, 2
- Streptomycin biosynthesis: 3, 3
- Carbon fixation in photosynthetic organisms: 3, 4
- Cyanoamino acid metabolism: 3, 2
- Aminoacyl-tRNA biosynthesis: 2, 4
- Glyoxylate and dicarboxylate metabolism: 2, 3
- Chloroalkane and chloroalkene degradation: 2, 3
- Tryptophan metabolism: 2, 3
- D-Alanine metabolism: 2, 4
- Ubiquinone and other terpenoid-quinone biosynthesis: 2, 3
- molybdenum cofactor biosynthesis: 2, 3
- Fatty Acid Degradation: 2, 2
- Glutathione metabolism: 2, 1
- Biotin metabolism: 2, 2
- Inositol phosphate metabolism: 2, 1
- Naphthalene degradation: 2, 1
- Butanoate metabolism: 2, 2
- pyoverdine I biosynthesis: 2, 0
- Carotenoid biosynthesis: 2, 0
- hypotaurine degradation: 2, 0
- archaetidylserine and archaetidylethanolamine biosynthesis: 2, 0
- Styrene degradation: 1, 2
- Pentose and glucuronate interconversions: 1, 1
- cyanate degradation: 1, 1
- N-Glycan biosynthesis: 1, 2
- Butirosin and neomycin biosynthesis: 1, 1
- Steroid hormone biosynthesis: 1, 1
- Chlorocyclohexane and chlorobenzene degradation: 1, 1
- Sulfur metabolism: 1, 1
- lactose degradation II: 1, 1
- Ascorbate and aldarate metabolism: 1, 4
- Limonene and pinene degradation: 1, 1
- Caprolactam degradation: 1, 1
- Fatty acid elongation: 1, 1
- Histidine metabolism: 1, 1
- Biosynthesis of ansamycins: 1, 2
- Phenylpropanoid biosynthesis: 1, 2
- Glycosphingolipid biosynthesis - ganglio series: 1, 1
- enterobacterial common antigen biosynthesis: 1, 1
- Synthesis and degradation of ketone bodies: 1, 1
- superpathway of seleno-compound metabolism: 1, 2
- ribose phosphorylation: 1, 1
- glycerol degradation V: 1, 1
- glycogen degradation I: 1, 0
- superpathway of phospholipid biosynthesis I (bacteria): 1, 0
- L-methionine biosynthesis IV (archaea): 1, 0
- superpathway of ergosterol biosynthesis I: 1, 0
- indole-3-acetate degradation: 1, 0
- poly(ribitol phosphate) wall teichoic acid biosynthesis I (B. subtilis): 1, 0
- assimilatory sulfate reduction II: 1, 0
- iron reduction and absorption: 1, 0
- hydrogen production I: 1, 0

Biomass reaction Biomass Reaction: 0.4 Protein biosynthesis + 0.15 RNA transcription + 0.05 DNA replication + 0.05 Lipid + 0.2 Cell Wall polymer + 0.2 Cofactor Pool + 20 H2O + 20 ATP => Biomass + 20 ADP + 20 Phosphate